One subsystem of Path2Models BMID000000141052, a genome-scale metabolic model of Escherichia coli (strain ATCC 55124 / KO11): 12 reactions and 10 genes.
The model assigns no subsystems; reactions are grouped by the KEGG pathway of their KEGG reaction, so a group may be only a fragment of its pathway. Arrows are two-way because the pipeline did not curate directions.

1. R07899, EC 2.3.1.16
   CoA + OPC4-3-ketoacyl-CoA ⇌ acetyl-CoA(4-) + jasmonoyl-CoA  (intracellular)
   Genes: EKO11_1424 or MetaCyc_GI1Q_2460_MONOMER or MetaCyc_GI1Q_4614_MONOMER or MetaCyc_GI1Q_1457_MONOMER
   KEGG R07899

2. R07902, EC 3.1.2.20, 3.2.1.-
   H2O + jasmonoyl-CoA ⇌ H(+) + CoA + (+)-7-iso-jasmonate  (intracellular)
   Genes: MetaCyc_GI1Q_3460_MONOMER
   KEGG R07902

3. R07895, EC 2.3.1.16
   CoA + OPC6-3-ketoacyl-CoA ⇌ acetyl-CoA(4-) + OPC4-CoA  (intracellular)
   Genes: EKO11_1424 or MetaCyc_GI1Q_2460_MONOMER or MetaCyc_GI1Q_4614_MONOMER or MetaCyc_GI1Q_1457_MONOMER
   KEGG R07895

4. R07891, EC 2.3.1.16
   CoA + OPC8-3-ketoacyl-CoA ⇌ acetyl-CoA(4-) + OPC6-CoA  (intracellular)
   Genes: EKO11_1424 or MetaCyc_GI1Q_2460_MONOMER or MetaCyc_GI1Q_4614_MONOMER or MetaCyc_GI1Q_1457_MONOMER
   KEGG R07891

5. R07859, EC 3.1.1.4
   alpha-linolenate + 1-acylglycerophosphocholine ⇌ a 1,2-diacyl-sn-glycero-3-phosphocholine + H2O  (intracellular)
   Genes: EKO11_4536
   KEGG R07859

6. R07860, EC 3.1.1.32
   2-acylglycerophosphocholine + alpha-linolenate ⇌ a 1,2-diacyl-sn-glycero-3-phosphocholine + H2O  (intracellular)
   Genes: EKO11_4536
   KEGG R07860

7. R07897, EC 4.2.1.17, 4.2.1.74
   H2O + OPC4-trans-2-enoyl-CoA ⇌ OPC4-3-hydroxyacyl-CoA  (intracellular)
   Genes: MetaCyc_GI1Q_827_MONOMER or MetaCyc_GI1Q_2464_MONOMER or MetaCyc_GI1Q_3951_MONOMER
   KEGG R07897

8. R07898, EC 1.1.1.211, 1.1.1.35
   H(+) + NADH(2-) + OPC4-3-ketoacyl-CoA ⇌ OPC4-3-hydroxyacyl-CoA + NAD(+)  (intracellular)
   Genes: MetaCyc_GI1Q_2462_MONOMER
   KEGG R07898

9. R07890, EC 1.1.1.211, 1.1.1.35
   H(+) + NADH(2-) + OPC8-3-ketoacyl-CoA ⇌ OPC8-3-hydroxyacyl-CoA + NAD(+)  (intracellular)
   Genes: MetaCyc_GI1Q_2462_MONOMER
   KEGG R07890

10. R07889, EC 4.2.1.17, 4.2.1.74
   H2O + OPC8-trans-2-enoyl-CoA ⇌ OPC8-3-hydroxyacyl-CoA  (intracellular)
   Genes: MetaCyc_GI1Q_827_MONOMER or MetaCyc_GI1Q_2464_MONOMER or MetaCyc_GI1Q_3951_MONOMER
   KEGG R07889

11. R07894, EC 1.1.1.211, 1.1.1.35
   H(+) + NADH(2-) + OPC6-3-ketoacyl-CoA ⇌ OPC6-3-hydroxyacyl-CoA + NAD(+)  (intracellular)
   Genes: MetaCyc_GI1Q_2462_MONOMER
   KEGG R07894

12. R07893, EC 4.2.1.17, 4.2.1.74
   H2O + OPC6-trans-2-enoyl-CoA ⇌ OPC6-3-hydroxyacyl-CoA  (intracellular)
   Genes: MetaCyc_GI1Q_827_MONOMER or MetaCyc_GI1Q_2464_MONOMER or MetaCyc_GI1Q_3951_MONOMER
   KEGG R07893

Genes: EKO11_1424, MetaCyc_GI1Q_2460_MONOMER, MetaCyc_GI1Q_4614_MONOMER, MetaCyc_GI1Q_1457_MONOMER, EKO11_4536, MetaCyc_GI1Q_827_MONOMER, MetaCyc_GI1Q_2464_MONOMER, MetaCyc_GI1Q_3951_MONOMER, MetaCyc_GI1Q_2462_MONOMER, MetaCyc_GI1Q_3460_MONOMER

Subsystem: alpha-Linolenic acid metabolism